A KEGG organism pathway
Organism: Bacillus velezensis FZB42 (Prokaryotes > Bacteria > Bacilli > Bacillus)
Projected from a reference pathway through KEGG orthologs, so not all of it need apply to this organism.

Reaction sequence 1:
(1) Pyruvate + Thiamin diphosphate => 2-(alpha-Hydroxyethyl)thiamine diphosphate. Pyruvate + Thiamin diphosphate <=> 2-(alpha-Hydroxyethyl)thiamine diphosphate + CO2 (R00014, EC 1.2.4.1). Catalysed by pyruvate dehydrogenase E1 component subunit alpha: pdhA (RBAM_014420); pyruvate dehydrogenase E1 component subunit beta: RBAM_014430.
(2) 2-(alpha-Hydroxyethyl)thiamine diphosphate + Enzyme N6-(lipoyl)lysine <=> [Dihydrolipoyllysine-residue acetyltransferase] S-acetyldihydrolipoyllysine + Thiamin diphosphate (R03270, EC 1.2.4.1). Catalysed by pyruvate dehydrogenase E1 component subunit alpha: pdhA; pyruvate dehydrogenase E1 component subunit beta: RBAM_014430.
(3) [Dihydrolipoyllysine-residue acetyltransferase] S-acetyldihydrolipoyllysine <=> Acetyl-CoA + Enzyme N6-(dihydrolipoyl)lysine. Acetyl-CoA + Enzyme N6-(dihydrolipoyl)lysine <=> CoA + [Dihydrolipoyllysine-residue acetyltransferase] S-acetyldihydrolipoyllysine (R02569, EC 2.3.1.12). Catalysed by pyruvate dehydrogenase E2 component (dihydrolipoyllysine-residue acetyltransferase): RBAM_008320, pdhC (RBAM_014440).
* Alternative to steps 1-3: Pyruvate => Acetyl-CoA. Pyruvate + CoA + NAD+ <=> Acetyl-CoA + CO2 + NADH + H+ (R00209, EC 1.2.1.104). Catalysed by pyruvate dehydrogenase E1 component subunit alpha: pdhA; pyruvate dehydrogenase E1 component subunit beta: RBAM_014430; dihydrolipoyl dehydrogenase: lpdA (RBAM_008330), lpdA (RBAM_014450), lpdA (RBAM_022340); pyruvate dehydrogenase E2 component (dihydrolipoyllysine-residue acetyltransferase): RBAM_008320, pdhC.
(4) Enzyme N6-(dihydrolipoyl)lysine <=> Enzyme N6-(lipoyl)lysine. Enzyme N6-(dihydrolipoyl)lysine + NAD+ <=> Enzyme N6-(lipoyl)lysine + NADH + H+ (R07618, EC 1.8.1.4). Catalysed by dihydrolipoyl dehydrogenase: lpdA.

Reaction sequence 2:
(1) Acetyl-CoA <=> Acetyl phosphate. Acetyl-CoA + Orthophosphate <=> CoA + Acetyl phosphate (R00230, EC 2.3.1.8). Catalysed by phosphate acetyltransferase: pta (RBAM_034850).
(2) Acetyl phosphate <=> Acetate. ATP + Acetate <=> ADP + Acetyl phosphate (R00315, EC 2.7.2.1). Catalysed by acetate kinase: RBAM_026400.

Further reactions:
* Oxaloacetate <=> (S)-Malate. (S)-Malate + NAD+ <=> Oxaloacetate + NADH + H+ (R00342, EC 1.1.1.37). Catalysed by malate dehydrogenase: mdh (RBAM_026160).
* Phosphoenolpyruvate => Pyruvate. ATP + Pyruvate <=> ADP + Phosphoenolpyruvate (R00200, EC 2.7.1.40). Catalysed by pyruvate kinase: pyk (RBAM_026230).
* Pyruvate => Acetyl phosphate. Pyruvate + Orthophosphate + Oxygen <=> Acetyl phosphate + Hydrogen peroxide + CO2 (R00207, EC 1.2.3.3). Catalysed by pyruvate oxidase: RBAM_004560.
* Acetyl phosphate => Acetate. Acetyl phosphate + H2O <=> Acetate + Orthophosphate (R00317, EC 3.6.1.7). Catalysed by acylphosphatase: RBAM_007840.
* Acetate <=> Acetyl adenylate. ATP + Acetate <=> Diphosphate + Acetyl adenylate (R00316, EC 6.2.1.1). Catalysed by acetyl-CoA synthetase: RBAM_026490, acsA (RBAM_026800).
* Acetyl adenylate <=> Acetyl-CoA. Acetyl adenylate + CoA <=> AMP + Acetyl-CoA (R00236, EC 6.2.1.1). Catalysed by acetyl-CoA synthetase: RBAM_026490, acsA.
* Acetyl-CoA => Acetoacetyl-CoA. 2 Acetyl-CoA <=> CoA + Acetoacetyl-CoA (R00238, EC 2.3.1.9). Catalysed by acetyl-CoA C-acetyltransferase: RBAM_010530, RBAM_022450.
* (S)-Malate <=> Pyruvate. (S)-Malate + NAD+ <=> Pyruvate + CO2 + NADH + H+ (R00214, EC 1.1.1.38). Catalysed by malate dehydrogenase (oxaloacetate-decarboxylating): RBAM_021680, RBAM_026270, RBAM_026990, RBAM_034210.
* Pyruvate => Oxaloacetate. ATP + Pyruvate + HCO3- <=> ADP + Orthophosphate + Oxaloacetate (R00344, EC 6.4.1.1). Catalysed by pyruvate carboxylase: pyc (RBAM_014720).
* Acetyl-CoA => Malonyl-CoA. ATP + Acetyl-CoA + HCO3- <=> ADP + Orthophosphate + Malonyl-CoA (R00742, EC 6.4.1.2). Catalysed by acetyl-CoA carboxylase, biotin carboxylase subunit: RBAM_018370, accC (RBAM_022670); acetyl-CoA carboxylase carboxyl transferase subunit alpha: accA (RBAM_026250); acetyl-CoA carboxylase carboxyl transferase subunit beta: accD (RBAM_026260); acetyl-CoA carboxylase biotin carboxyl carrier protein: RBAM_018360, accB (RBAM_022680).
* Acetyl-CoA => alpha-Isopropylmalate. alpha-Isopropylmalate + CoA <=> Acetyl-CoA + 3-Methyl-2-oxobutanoic acid + H2O (R01213, EC 2.3.3.13). Catalysed by 2-isopropylmalate synthase: RBAM_025340.
* Oxaloacetate <=> Phosphoenolpyruvate. ATP + Oxaloacetate <=> ADP + Phosphoenolpyruvate + CO2 (R00341, EC 4.1.1.49). Catalysed by phosphoenolpyruvate carboxykinase (ATP): pckA (RBAM_027580).
* Phosphoenolpyruvate => Pyruvate. Nucleoside triphosphate + Pyruvate <=> NDP + Phosphoenolpyruvate (R02320, EC 2.7.1.40). Catalysed by pyruvate kinase: pyk.
* (S)-Malate <=> Fumarate. (S)-Malate <=> Fumarate + H2O (R01082, EC 4.2.1.2). Catalysed by fumarate hydratase, class II: fumC (RBAM_030160).
* (S)-Lactate <=> Pyruvate. (S)-Lactate + NAD+ <=> Pyruvate + NADH + H+ (R00703, EC 1.1.1.27). Catalysed by L-lactate dehydrogenase: RBAM_003290.
* Ethanol <=> Acetaldehyde. Ethanol + NADP+ <=> Acetaldehyde + NADPH + H+ (R00746, EC 1.1.1.2). Catalysed by alcohol dehydrogenase (NADP+): RBAM_005740.
* Acetaldehyde <=> Acetate. Acetaldehyde + NAD+ + H2O <=> Acetate + NADH + H+ (R00710, EC 1.2.1.3). Catalysed by aldehyde dehydrogenase (NAD+): RBAM_019060, RBAM_026600, RBAM_036890.
* Ethanol <=> Acetaldehyde. Ethanol + NAD+ <=> Acetaldehyde + NADH + H+ (R00754, EC 1.1.1.1). Catalysed by S-(hydroxymethyl)glutathione dehydrogenase / alcohol dehydrogenase: RBAM_003560, RBAM_005890; alcohol dehydrogenase, propanol-preferring: adhP (RBAM_017440).
* (R)-S-Lactoylglutathione => (R)-Lactate. (R)-S-Lactoylglutathione + H2O <=> Glutathione + (R)-Lactate (R01736, EC 3.1.2.6). Catalysed by hydroxyacylglutathione hydrolase: RBAM_023120.
* Methylglyoxal <=> (S)-Lactaldehyde. (S)-Lactaldehyde + NADP+ <=> Methylglyoxal + NADPH + H+ (R02260, EC 1.1.1.283). Catalysed by methylglyoxal/glyoxal reductase: RBAM_026090, RBAM_030570.
* (R)-S-Lactoylglutathione <=> Methylglyoxal. (R)-S-Lactoylglutathione <=> Glutathione + Methylglyoxal (R02530, EC 4.4.1.5). Catalysed by lactoylglutathione lyase: RBAM_019490, RBAM_035640, RBAM_037930.

Other genes on the map:
* RBAM_031930: D-glycerate dehydrogenase [K00090; EC 1.1.1.79, 1.1.1.81, 1.1.1.215]
* RBAM_010910: fumarylacetoacetate hydrolase family protein [K29029; EC 5.3.2.2]

This pathway is Pyruvate metabolism - Bacillus velezensis FZB42.
KEGG pathway bay00620
Class: Metabolism > Carbohydrate metabolism

Modules complete in this genome:
* Phosphate acetyltransferase-acetate kinase pathway, acetyl-CoA => acetate (M00579)
* Pyruvate oxidation, pyruvate => acetyl-CoA (M00307)
